A KEGG organism pathway
Organism: Lautropia mirabilis (Prokaryotes > Bacteria > Betaproteobacteria > Lautropia)
Projected from a reference pathway through KEGG orthologs, so not all of it need apply to this organism.
Only part of this genome's gene assignments is listed here.

Reaction sequence 1:
Step 1: Pyruvate => (S)-2-Acetolactate. (S)-2-Acetolactate + CO2 <=> 2 Pyruvate (R00226, EC 2.2.1.6). Catalysed by acetolactate synthase I/II/III large subunit: ilvI (NCTC12852_02134); acetolactate synthase I/III small subunit: ilvH (NCTC12852_02133).
Step 2: (S)-2-Acetolactate <=> 3-Hydroxy-3-methyl-2-oxobutanoic acid (R05071, EC 1.1.1.86). Catalysed by ketol-acid reductoisomerase: ilvC (NCTC12852_02132).
Step 3: 3-Hydroxy-3-methyl-2-oxobutanoic acid => (R)-2,3-Dihydroxy-3-methylbutanoate. (R)-2,3-Dihydroxy-3-methylbutanoate + NADP+ <=> 3-Hydroxy-3-methyl-2-oxobutanoic acid + NADPH + H+ (R04440, EC 1.1.1.86). Catalysed by ketol-acid reductoisomerase: ilvC.
Alternative to steps 2-3: (S)-2-Acetolactate => (R)-2,3-Dihydroxy-3-methylbutanoate. (R)-2,3-Dihydroxy-3-methylbutanoate + NADP+ <=> (S)-2-Acetolactate + NADPH + H+ (R04439, EC 1.1.1.86). Catalysed by ketol-acid reductoisomerase: ilvC.
Step 4: (R)-2,3-Dihydroxy-3-methylbutanoate => 3-Methyl-2-oxobutanoic acid. (R)-2,3-Dihydroxy-3-methylbutanoate <=> 3-Methyl-2-oxobutanoic acid + H2O (R04441, EC 4.2.1.9). Catalysed by dihydroxy-acid dehydratase: ilvD (NCTC12852_01369).
Step 5: 3-Methyl-2-oxobutanoic acid <=> L-Valine. L-Valine + 2-Oxoglutarate <=> 3-Methyl-2-oxobutanoic acid + L-Glutamate (R01214, EC 2.6.1.42). Catalysed by branched-chain amino acid aminotransferase: ilvE (NCTC12852_00950).
Step 6: New starting compound: 2-Oxobutanoate => (S)-2-Aceto-2-hydroxybutanoate. Pyruvate + 2-Oxobutanoate <=> (S)-2-Aceto-2-hydroxybutanoate + CO2 (R08648, EC 2.2.1.6). Catalysed by acetolactate synthase I/II/III large subunit: ilvI; acetolactate synthase I/III small subunit: ilvH.
Step 7: (S)-2-Aceto-2-hydroxybutanoate <=> (R)-3-Hydroxy-3-methyl-2-oxopentanoate (R05069, EC 1.1.1.86). Catalysed by ketol-acid reductoisomerase: ilvC.
Step 8: (R)-3-Hydroxy-3-methyl-2-oxopentanoate => (R)-2,3-Dihydroxy-3-methylpentanoate. (R)-2,3-Dihydroxy-3-methylpentanoate + NADP+ <=> (R)-3-Hydroxy-3-methyl-2-oxopentanoate + NADPH + H+ (R05068, EC 1.1.1.86). Catalysed by ketol-acid reductoisomerase: ilvC.
Step 9: (R)-2,3-Dihydroxy-3-methylpentanoate => (S)-3-Methyl-2-oxopentanoic acid. (R)-2,3-Dihydroxy-3-methylpentanoate <=> (S)-3-Methyl-2-oxopentanoic acid + H2O (R05070, EC 4.2.1.9). Catalysed by dihydroxy-acid dehydratase: ilvD.
Step 10: (S)-3-Methyl-2-oxopentanoic acid <=> L-Isoleucine. L-Isoleucine + 2-Oxoglutarate <=> (S)-3-Methyl-2-oxopentanoic acid + L-Glutamate (R02199, EC 2.6.1.42). Catalysed by branched-chain amino acid aminotransferase: ilvE.

Reaction sequence 2:
Step 1: 5-Phospho-alpha-D-ribose 1-diphosphate => 1-(5-Phospho-D-ribosyl)-ATP. 1-(5-Phospho-D-ribosyl)-ATP + Diphosphate <=> ATP + 5-Phospho-alpha-D-ribose 1-diphosphate (R01071, EC 2.4.2.17). Catalysed by ATP phosphoribosyltransferase: hisG (NCTC12852_00141); ATP phosphoribosyltransferase regulatory subunit: hisZ (NCTC12852_01751).
Step 2: 1-(5-Phospho-D-ribosyl)-ATP => Phosphoribosyl-AMP. 1-(5-Phospho-D-ribosyl)-ATP + H2O <=> Phosphoribosyl-AMP + Diphosphate (R04035, EC 3.6.1.31). Catalysed by phosphoribosyl-ATP pyrophosphohydrolase: hisE (NCTC12852_00134).
Step 3: Phosphoribosyl-AMP => 5-(5-Phospho-D-ribosylaminoformimino)-1-(5-phosphoribosyl)-imidazole-4-carboxamide. Phosphoribosyl-AMP + H2O <=> 5-(5-Phospho-D-ribosylaminoformimino)-1-(5-phosphoribosyl)-imidazole-4-carboxamide (R04037, EC 3.5.4.19). Catalysed by phosphoribosyl-AMP cyclohydrolase: NCTC12852_00135.
Step 4: 5-(5-Phospho-D-ribosylaminoformimino)-1-(5-phosphoribosyl)-imidazole-4-carboxamide <=> N-(5'-Phospho-D-1'-ribulosylformimino)-5-amino-1-(5''-phospho-D-ribosyl)-4-imidazolecarboxamide (R04640, EC 5.3.1.16). Catalysed by phosphoribosylformimino-5-aminoimidazole carboxamide ribotide isomerase: hisA (NCTC12852_00137).
Step 5: N-(5'-Phospho-D-1'-ribulosylformimino)-5-amino-1-(5''-phospho-D-ribosyl)-4-imidazolecarboxamide => D-erythro-1-(Imidazol-4-yl)glycerol 3-phosphate. N-(5'-Phospho-D-1'-ribulosylformimino)-5-amino-1-(5''-phospho-D-ribosyl)-4-imidazolecarboxamide + L-Glutamine <=> D-erythro-1-(Imidazol-4-yl)glycerol 3-phosphate + 1-(5'-Phosphoribosyl)-5-amino-4-imidazolecarboxamide + L-Glutamate (R04558, EC 4.3.2.10). Catalysed by imidazole glycerol-phosphate synthase subunit HisF: hisF (NCTC12852_00136); imidazole glycerol-phosphate synthase subunit HisH: hisH1 (NCTC12852_00138).
Step 6: D-erythro-1-(Imidazol-4-yl)glycerol 3-phosphate => 3-(Imidazol-4-yl)-2-oxopropyl phosphate. D-erythro-1-(Imidazol-4-yl)glycerol 3-phosphate <=> 3-(Imidazol-4-yl)-2-oxopropyl phosphate + H2O (R03457, EC 4.2.1.19). Catalysed by imidazoleglycerol-phosphate dehydratase: hisB (NCTC12852_00139).
Step 7: 3-(Imidazol-4-yl)-2-oxopropyl phosphate => L-Histidinol phosphate. L-Histidinol phosphate + 2-Oxoglutarate <=> 3-(Imidazol-4-yl)-2-oxopropyl phosphate + L-Glutamate (R03243, EC 2.6.1.9). Catalysed by histidinol-phosphate aminotransferase: hisC2_1 (NCTC12852_01220), hisC2_2 (NCTC12852_01766).
Step 8: L-Histidinol phosphate => L-Histidinol. L-Histidinol phosphate + H2O <=> L-Histidinol + Orthophosphate (R03013, EC 3.1.3.15). Catalysed by histidinol-phosphatase: serB_1 (NCTC12852_01048).
Step 9: L-Histidinol => L-Histidinal. L-Histidinol + NAD+ <=> L-Histidinal + NADH + H+ (R03012, EC 1.1.1.23). Catalysed by histidinol dehydrogenase: hisD (NCTC12852_00140).
Step 10: L-Histidinal => L-Histidine. L-Histidinal + H2O + NAD+ <=> L-Histidine + NADH + H+ (R01163, EC 1.1.1.23). Catalysed by histidinol dehydrogenase: hisD.

Reaction sequence 3:
Step 1: Phosphoenolpyruvate + D-Erythrose 4-phosphate => 2-Dehydro-3-deoxy-D-arabino-heptonate 7-phosphate. Phosphoenolpyruvate + D-Erythrose 4-phosphate + H2O <=> 2-Dehydro-3-deoxy-D-arabino-heptonate 7-phosphate + Orthophosphate (R01826, EC 2.5.1.54). Catalysed by 3-deoxy-7-phosphoheptulonate synthase: aroG_1 (NCTC12852_00962), aroH (NCTC12852_01236), aroG_2 (NCTC12852_01614).
Step 2: 2-Dehydro-3-deoxy-D-arabino-heptonate 7-phosphate => 3-Dehydroquinate. 2-Dehydro-3-deoxy-D-arabino-heptonate 7-phosphate <=> 3-Dehydroquinate + Orthophosphate (R03083, EC 4.2.3.4). Catalysed by 3-dehydroquinate synthase: aroB (NCTC12852_00778).
Step 3: 3-Dehydroquinate => 3-Dehydroshikimate. 3-Dehydroquinate <=> 3-Dehydroshikimate + H2O (R03084, EC 4.2.1.10). Catalysed by 3-dehydroquinate dehydratase II: aroQ (NCTC12852_00933).
Step 4: 3-Dehydroshikimate => Shikimate. Shikimate + NADP+ <=> 3-Dehydroshikimate + NADPH + H+ (R02413, EC 1.1.1.25). Catalysed by shikimate dehydrogenase: aroE (NCTC12852_00939).
Step 5: Shikimate => Shikimate 3-phosphate. ATP + Shikimate <=> ADP + Shikimate 3-phosphate (R02412, EC 2.7.1.71). Catalysed by shikimate kinase: aroK (NCTC12852_00777).
Step 6: Shikimate 3-phosphate => 5-O-(1-Carboxyvinyl)-3-phosphoshikimate. Phosphoenolpyruvate + Shikimate 3-phosphate <=> Orthophosphate + 5-O-(1-Carboxyvinyl)-3-phosphoshikimate (R03460, EC 2.5.1.19). Catalysed by 3-phosphoshikimate 1-carboxyvinyltransferase: aroA (NCTC12852_02312).
Step 7: 5-O-(1-Carboxyvinyl)-3-phosphoshikimate => Chorismate. 5-O-(1-Carboxyvinyl)-3-phosphoshikimate <=> Chorismate + Orthophosphate (R01714, EC 4.2.3.5). Catalysed by chorismate synthase: aroC (NCTC12852_01506).

Reaction sequence 4:
Step 1: Chorismate => Anthranilate. Chorismate + Ammonia <=> Anthranilate + Pyruvate + H2O (R00985, EC 4.1.3.27). Catalysed by anthranilate synthase component I: trpE (NCTC12852_00023); anthranilate synthase component II: pabA (NCTC12852_00014). Alternatively: Chorismate + L-Glutamine <=> Anthranilate + Pyruvate + L-Glutamate (R00986, EC 4.1.3.27). Catalysed by anthranilate synthase component I: trpE; anthranilate synthase component II: pabA.
Step 2: Anthranilate => N-(5-Phospho-D-ribosyl)anthranilate. N-(5-Phospho-D-ribosyl)anthranilate + Diphosphate <=> Anthranilate + 5-Phospho-alpha-D-ribose 1-diphosphate (R01073, EC 2.4.2.18). Catalysed by anthranilate phosphoribosyltransferase: trpD2 (NCTC12852_00013).
Step 3: N-(5-Phospho-D-ribosyl)anthranilate <=> 1-(2-Carboxyphenylamino)-1-deoxy-D-ribulose 5-phosphate (R03509, EC 5.3.1.24). Catalysed by phosphoribosylanthranilate isomerase: trpF (NCTC12852_01514).
Step 4: 1-(2-Carboxyphenylamino)-1-deoxy-D-ribulose 5-phosphate => Indoleglycerol phosphate. 1-(2-Carboxyphenylamino)-1-deoxy-D-ribulose 5-phosphate <=> Indoleglycerol phosphate + CO2 + H2O (R03508, EC 4.1.1.48). Catalysed by indole-3-glycerol phosphate synthase: trpC (NCTC12852_00012).
Step 5: Indoleglycerol phosphate => L-Tryptophan. L-Serine + Indoleglycerol phosphate <=> L-Tryptophan + D-Glyceraldehyde 3-phosphate + H2O (R02722, EC 4.2.1.20). Catalysed by tryptophan synthase alpha chain: trpA (NCTC12852_01516); tryptophan synthase beta chain: trpB_1 (NCTC12852_00017), trpB_2 (NCTC12852_01515).

Reaction sequence 5:
Step 1: Glycerone phosphate <=> D-Glyceraldehyde 3-phosphate. D-Glyceraldehyde 3-phosphate <=> Glycerone phosphate (R01015, EC 5.3.1.1). Catalysed by triosephosphate isomerase (TIM): tpiA (NCTC12852_02129).
Step 2: D-Glyceraldehyde 3-phosphate <=> 3-Phospho-D-glyceroyl phosphate. D-Glyceraldehyde 3-phosphate + Orthophosphate + NAD+ <=> 3-Phospho-D-glyceroyl phosphate + NADH + H+ (R01061, EC 1.2.1.12). Catalysed by glyceraldehyde 3-phosphate dehydrogenase (phosphorylating): epd (NCTC12852_02379).
Step 3: 3-Phospho-D-glyceroyl phosphate <=> 3-Phospho-D-glycerate. ATP + 3-Phospho-D-glycerate <=> ADP + 3-Phospho-D-glyceroyl phosphate (R01512, EC 2.7.2.3). Catalysed by phosphoglycerate kinase: pgk (NCTC12852_02378).
Step 4: 3-Phospho-D-glycerate <=> 2-Phospho-D-glycerate. 2-Phospho-D-glycerate <=> 3-Phospho-D-glycerate (R01518, EC 5.4.2.11). Catalysed by 2,3-bisphosphoglycerate-dependent phosphoglycerate mutase: gpmA (NCTC12852_00279); 2,3-bisphosphoglycerate-dependent phosphoglycerate mutase: NCTC12852_02580.
Step 5: 2-Phospho-D-glycerate <=> Phosphoenolpyruvate. 2-Phospho-D-glycerate <=> Phosphoenolpyruvate + H2O (R00658, EC 4.2.1.11). Catalysed by enolase 1/2/3: eno (NCTC12852_01534).
Step 6: Phosphoenolpyruvate => Pyruvate. ATP + Pyruvate <=> ADP + Phosphoenolpyruvate (R00200, EC 2.7.1.40). Catalysed by pyruvate kinase: pykA (NCTC12852_02359).

Reaction sequence 6:
Step 1: L-Aspartate => 4-Phospho-L-aspartate. ATP + L-Aspartate <=> ADP + 4-Phospho-L-aspartate (R00480, EC 2.7.2.4). Catalysed by aspartate kinase: lysC (NCTC12852_02051).
Step 2: 4-Phospho-L-aspartate => L-Aspartate 4-semialdehyde. L-Aspartate 4-semialdehyde + Orthophosphate + NADP+ <=> 4-Phospho-L-aspartate + NADPH + H+ (R02291, EC 1.2.1.11). Catalysed by aspartate-semialdehyde dehydrogenase: asd (NCTC12852_01511).
Step 3: L-Aspartate 4-semialdehyde => L-Homoserine. L-Homoserine + NAD+ <=> L-Aspartate 4-semialdehyde + NADH + H+ (R01773, EC 1.1.1.3). Catalysed by homoserine dehydrogenase: hom (NCTC12852_02165). Alternatively: L-Homoserine + NADP+ <=> L-Aspartate 4-semialdehyde + NADPH + H+ (R01775, EC 1.1.1.3). Catalysed by homoserine dehydrogenase: hom.
Step 4: L-Homoserine => O-Phospho-L-homoserine. ATP + L-Homoserine <=> ADP + O-Phospho-L-homoserine (R01771, EC 2.7.1.39). Catalysed by homoserine kinase type II: thrB (NCTC12852_02273).
Step 5: O-Phospho-L-homoserine => L-Threonine. O-Phospho-L-homoserine + H2O <=> L-Threonine + Orthophosphate (R01466, EC 4.2.3.1). Catalysed by threonine synthase: thrC (NCTC12852_02164).

Reaction sequence 7:
Step 1: L-Glutamate => N-Acetyl-L-glutamate. Acetyl-CoA + L-Glutamate <=> CoA + N-Acetyl-L-glutamate (R00259, EC 2.3.1.1). Catalysed by glutamate N-acetyltransferase / amino-acid N-acetyltransferase: argJ (NCTC12852_00841); amino-acid N-acetyltransferase: argA (NCTC12852_01320).
Step 2: N-Acetyl-L-glutamate => N-Acetyl-L-glutamate 5-phosphate. ATP + N-Acetyl-L-glutamate <=> ADP + N-Acetyl-L-glutamate 5-phosphate (R02649, EC 2.7.2.8). Catalysed by acetylglutamate kinase: argB (NCTC12852_00316).
Step 3: N-Acetyl-L-glutamate 5-phosphate => N-Acetyl-L-glutamate 5-semialdehyde. N-Acetyl-L-glutamate 5-semialdehyde + Orthophosphate + NADP+ <=> N-Acetyl-L-glutamate 5-phosphate + NADPH + H+ (R03443, EC 1.2.1.38). Catalysed by N-acetyl-gamma-glutamyl-phosphate reductase: argC (NCTC12852_00113).
Step 4: N-Acetyl-L-glutamate 5-semialdehyde => N-Acetylornithine. N-Acetylornithine + 2-Oxoglutarate <=> N-Acetyl-L-glutamate 5-semialdehyde + L-Glutamate (R02283, EC 2.6.1.11). Catalysed by acetylornithine/N-succinyldiaminopimelate aminotransferase: argD (NCTC12852_01422).
Step 5: N-Acetylornithine => L-Ornithine. N-Acetylornithine + L-Glutamate <=> L-Ornithine + N-Acetyl-L-glutamate (R02282, EC 2.3.1.35). Catalysed by glutamate N-acetyltransferase / amino-acid N-acetyltransferase: argJ.

Reaction sequence 8:
Step 1: D-Fructose 6-phosphate + D-Glyceraldehyde 3-phosphate <=> D-Erythrose 4-phosphate + D-Xylulose 5-phosphate (R01067, EC 2.2.1.1). Catalysed by transketolase: tktA (NCTC12852_02380).
Step 2: D-Erythrose 4-phosphate + D-Fructose 6-phosphate <=> Sedoheptulose 7-phosphate + D-Glyceraldehyde 3-phosphate. Sedoheptulose 7-phosphate + D-Glyceraldehyde 3-phosphate <=> D-Erythrose 4-phosphate + D-Fructose 6-phosphate (R08575, EC 2.2.1.2). Catalysed by transaldolase: tal (NCTC12852_02250).
Step 3: Sedoheptulose 7-phosphate + D-Glyceraldehyde 3-phosphate <=> D-Ribose 5-phosphate + D-Xylulose 5-phosphate (R01641, EC 2.2.1.1). Catalysed by transketolase: tktA.
Step 4: D-Xylulose 5-phosphate <=> D-Ribulose 5-phosphate. D-Ribulose 5-phosphate <=> D-Xylulose 5-phosphate (R01529, EC 5.1.3.1). Catalysed by ribulose-phosphate 3-epimerase: rpe (NCTC12852_00025).
Step 5: D-Ribulose 5-phosphate <=> D-Ribose 5-phosphate. D-Ribose 5-phosphate <=> D-Ribulose 5-phosphate (R01056, EC 5.3.1.6). Catalysed by ribose 5-phosphate isomerase B: rpiB (NCTC12852_01003).

Reaction sequence 9:
Step 1: 3-Phospho-D-glycerate <=> 3-Phosphonooxypyruvate. 3-Phospho-D-glycerate + NAD+ <=> 3-Phosphonooxypyruvate + NADH + H+ (R01513, EC 1.1.1.95). Catalysed by D-3-phosphoglycerate dehydrogenase / 2-oxoglutarate reductase: serA (NCTC12852_01939).
Step 2: 3-Phosphonooxypyruvate <=> O-Phospho-L-serine. O-Phospho-L-serine + 2-Oxoglutarate <=> 3-Phosphonooxypyruvate + L-Glutamate (R04173, EC 2.6.1.52). Catalysed by phosphoserine aminotransferase: serC (NCTC12852_02409).
Step 3: O-Phospho-L-serine => L-Serine. O-Phospho-L-serine + H2O <=> L-Serine + Orthophosphate (R00582, EC 3.1.3.3). Catalysed by phosphoserine phosphatase: serB_2 (NCTC12852_01841).

Reaction sequence 10:
Step 1: Chorismate <=> Prephenate (R01715, EC 5.4.99.5). Catalysed by chorismate mutase / prephenate dehydratase: pheA (NCTC12852_01219).
Step 2: Prephenate => Phenylpyruvate. Prephenate <=> Phenylpyruvate + H2O + CO2 (R01373, EC 4.2.1.51). Catalysed by chorismate mutase / prephenate dehydratase: pheA.
Step 3: Phenylpyruvate => L-Phenylalanine. L-Phenylalanine + 2-Oxoglutarate <=> Phenylpyruvate + L-Glutamate (R00694, EC 2.6.1.57, 2.6.1.9). Catalysed by histidinol-phosphate aminotransferase: hisC2_1, hisC2_2; aromatic-amino-acid transaminase: tyrB (NCTC12852_01771).

Reaction sequence 11:
Step 1: Chorismate => Prephenate. Reaction R01715 (pheA), as in step 1 of reaction sequence 10.
Step 2: Prephenate => 3-(4-Hydroxyphenyl)pyruvate. Prephenate + NAD+ <=> 3-(4-Hydroxyphenyl)pyruvate + CO2 + NADH + H+ (R01728, EC 1.3.1.12). Catalysed by prephenate dehydrogenase: tyrC (NCTC12852_01221).
Step 3: 3-(4-Hydroxyphenyl)pyruvate => L-Tyrosine. L-Tyrosine + 2-Oxoglutarate <=> 3-(4-Hydroxyphenyl)pyruvate + L-Glutamate (R00734, EC 2.6.1.57, 2.6.1.9). Catalysed by histidinol-phosphate aminotransferase: hisC2_1, hisC2_2; aromatic-amino-acid transaminase: tyrB.

Reaction sequence 12:
Step 1: Oxaloacetate + Acetyl-CoA => Citrate. Citrate + CoA <=> Acetyl-CoA + H2O + Oxaloacetate (R00351, EC 2.3.3.1). Catalysed by citrate synthase: aarA (NCTC12852_01814).
Step 2: Citrate => Isocitrate. Citrate <=> cis-Aconitate + H2O (R01325, EC 4.2.1.3). Catalysed by aconitate hydratase: acn (NCTC12852_01804); aconitate hydratase 2 / 2-methylisocitrate dehydratase: acnB (NCTC12852_00387). Then: Isocitrate <=> cis-Aconitate + H2O (R01900, EC 4.2.1.3). Catalysed by aconitate hydratase: acn; aconitate hydratase 2 / 2-methylisocitrate dehydratase: acnB. Alternatively: Citrate <=> Isocitrate (R01324, EC 4.2.1.3). Catalysed by aconitate hydratase: acn; aconitate hydratase 2 / 2-methylisocitrate dehydratase: acnB.
Step 3: Isocitrate => 2-Oxoglutarate. Isocitrate + NADP+ <=> Oxalosuccinate + NADPH + H+ (R01899, EC 1.1.1.42). Catalysed by isocitrate dehydrogenase: icd (NCTC12852_01403). Then: Oxalosuccinate <=> 2-Oxoglutarate + CO2 (R00268, EC 1.1.1.42). Catalysed by isocitrate dehydrogenase: icd. Alternatively: Isocitrate + NADP+ <=> 2-Oxoglutarate + CO2 + NADPH + H+ (R00267, EC 1.1.1.42). Catalysed by isocitrate dehydrogenase: icd.

Reaction sequence 13:
Step 1: L-Glutamate => L-Glutamyl 5-phosphate. ATP + L-Glutamate <=> ADP + L-Glutamyl 5-phosphate (R00239, EC 2.7.2.11). Catalysed by glutamate 5-kinase: proB (NCTC12852_00879).
Step 2: L-Glutamyl 5-phosphate => L-Glutamate 5-semialdehyde. L-Glutamate 5-semialdehyde + Orthophosphate + NADP+ <=> L-Glutamyl 5-phosphate + NADPH + H+ (R03313, EC 1.2.1.41). Catalysed by glutamate-5-semialdehyde dehydrogenase: proA (NCTC12852_02283).
Step 3: L-Glutamate 5-semialdehyde => (S)-1-Pyrroline-5-carboxylate. L-Glutamate 5-semialdehyde <=> (S)-1-Pyrroline-5-carboxylate + H2O (R03314). Non-enzymatic.
Step 4: (S)-1-Pyrroline-5-carboxylate => L-Proline. L-Proline + NADP+ <=> (S)-1-Pyrroline-5-carboxylate + NADPH + H+ (R01251, EC 1.5.1.2). Catalysed by pyrroline-5-carboxylate reductase: proC (NCTC12852_02497).

Reaction sequence 14:
Step 1: Carbamoyl phosphate + L-Ornithine => L-Citrulline. Carbamoyl phosphate + L-Ornithine <=> Orthophosphate + L-Citrulline (R01398, EC 2.1.3.3). Catalysed by ornithine carbamoyltransferase: argF (NCTC12852_01421).
Step 2: L-Citrulline + L-Aspartate => N-(L-Arginino)succinate. ATP + L-Citrulline + L-Aspartate <=> AMP + Diphosphate + N-(L-Arginino)succinate (R01954, EC 6.3.4.5). Catalysed by argininosuccinate synthase: argG (NCTC12852_00508).
Step 3: N-(L-Arginino)succinate => L-Arginine + Fumarate. N-(L-Arginino)succinate <=> Fumarate + L-Arginine (R01086, EC 4.3.2.1). Catalysed by argininosuccinate lyase: argH (NCTC12852_01593).

Reaction sequence 15:
Step 1: L-Serine => O-Acetyl-L-serine. L-Serine + Acetyl-CoA <=> O-Acetyl-L-serine + CoA (R00586, EC 2.3.1.30). Catalysed by serine O-acetyltransferase: cysE (NCTC12852_02011).
Step 2: O-Acetyl-L-serine + Hydrogen sulfide => L-Cysteine. O-Acetyl-L-serine + Hydrogen sulfide <=> L-Cysteine + Acetate (R00897, EC 2.5.1.47). Catalysed by cysteine synthase: cysK (NCTC12852_00970).

Reaction sequence 16 (genes listed for only part of it):
Step 1: L-Aspartate => 4-Phospho-L-aspartate. Reaction R00480 (lysC), as in step 1 of reaction sequence 6.
Step 2: 4-Phospho-L-aspartate => L-Aspartate 4-semialdehyde. Reaction R02291 (asd), as in step 2 of reaction sequence 6.
Step 3: L-Aspartate 4-semialdehyde => (2S,4S)-4-Hydroxy-2,3,4,5-tetrahydrodipicolinate. L-Aspartate 4-semialdehyde + Pyruvate <=> (2S,4S)-4-Hydroxy-2,3,4,5-tetrahydrodipicolinate + H2O (R10147, EC 4.3.3.7). Catalysed by 4-hydroxy-tetrahydrodipicolinate synthase: dapA_1 (NCTC12852_01546), dapA_2 (NCTC12852_01575).
Step 4: (2S,4S)-4-Hydroxy-2,3,4,5-tetrahydrodipicolinate => 2,3,4,5-Tetrahydrodipicolinate. 2,3,4,5-Tetrahydrodipicolinate + NAD+ + H2O <=> (2S,4S)-4-Hydroxy-2,3,4,5-tetrahydrodipicolinate + NADH + H+ (R04198, EC 1.17.1.8). Catalysed by 4-hydroxy-tetrahydrodipicolinate reductase: dapB (NCTC12852_02213). Alternatively: 2,3,4,5-Tetrahydrodipicolinate + NADP+ + H2O <=> (2S,4S)-4-Hydroxy-2,3,4,5-tetrahydrodipicolinate + NADPH + H+ (R04199, EC 1.17.1.8). Catalysed by 4-hydroxy-tetrahydrodipicolinate reductase: dapB.
Step 5: 2,3,4,5-Tetrahydrodipicolinate => N-Succinyl-2-L-amino-6-oxoheptanedioate. Succinyl-CoA + 2,3,4,5-Tetrahydrodipicolinate + H2O <=> CoA + N-Succinyl-2-L-amino-6-oxoheptanedioate (R04365, EC 2.3.1.117). Catalysed by 2,3,4,5-tetrahydropyridine-2,6-dicarboxylate N-succinyltransferase: dapD (NCTC12852_01639).
Step 6: N-Succinyl-2-L-amino-6-oxoheptanedioate => N-Succinyl-LL-2,6-diaminoheptanedioate. N-Succinyl-LL-2,6-diaminoheptanedioate + 2-Oxoglutarate <=> N-Succinyl-2-L-amino-6-oxoheptanedioate + L-Glutamate (R04475, EC 2.6.1.17). Catalysed by acetylornithine/N-succinyldiaminopimelate aminotransferase: argD; N-succinyldiaminopimelate aminotransferase: dapL (NCTC12852_01641).
Step 7: N-Succinyl-LL-2,6-diaminoheptanedioate => LL-2,6-Diaminoheptanedioate. Reaction R02734.
Step 8: LL-2,6-Diaminoheptanedioate <=> meso-2,6-Diaminoheptanedioate (R02735, EC 5.1.1.7). Catalysed by diaminopimelate epimerase: dapF (NCTC12852_00325).
Step 9: meso-2,6-Diaminoheptanedioate => L-Lysine. meso-2,6-Diaminoheptanedioate <=> L-Lysine + CO2 (R00451, EC 4.1.1.20). Catalysed by diaminopimelate decarboxylase: lysA_1 (NCTC12852_00768).

Reaction sequence 17 (genes listed for only part of it):
Step 1: L-Aspartate => 4-Phospho-L-aspartate. Reaction R00480 (lysC), as in step 1 of reaction sequence 6.
Step 2: 4-Phospho-L-aspartate => L-Aspartate 4-semialdehyde. Reaction R02291 (asd), as in step 2 of reaction sequence 6.
Step 3: L-Aspartate 4-semialdehyde => L-Homoserine. Reaction R01773 (hom), as in step 3 of reaction sequence 6. Alternatively: Reaction R01775 (hom), as in step 3 of reaction sequence 6.
Step 4: L-Homoserine => O-Succinyl-L-homoserine. Succinyl-CoA + L-Homoserine <=> CoA + O-Succinyl-L-homoserine (R01777, EC 2.3.1.46). Catalysed by homoserine O-acetyltransferase/O-succinyltransferase: metX (NCTC12852_00444).
Step 5: O-Succinyl-L-homoserine => L-Cystathionine. Reaction R03260.
Step 6: From the product of step 3: L-Homoserine => O-Phospho-L-homoserine. Reaction R01771 (thrB), as in step 4 of reaction sequence 6.
Step 7: O-Phospho-L-homoserine => L-Cystathionine. Reaction R13363.
Step 8: L-Cystathionine => L-Homocysteine. L-Cystathionine + H2O <=> L-Homocysteine + Ammonia + Pyruvate (R01286, EC 4.4.1.13). Catalysed by cysteine-S-conjugate beta-lyase: metC (NCTC12852_00608).
Step 9: L-Homocysteine => L-Methionine. 5-Methyltetrahydrofolate + L-Homocysteine <=> Tetrahydrofolate + L-Methionine (R00946, EC 2.1.1.13). Catalysed by 5-methyltetrahydrofolate--homocysteine methyltransferase: metH (NCTC12852_00477). Alternatively: 5-Methyltetrahydropteroyltri-L-glutamate + L-Homocysteine <=> Tetrahydropteroyltri-L-glutamate + L-Methionine (R04405, EC 2.1.1.14). Catalysed by 5-methyltetrahydropteroyltriglutamate--homocysteine methyltransferase: metE (NCTC12852_00083).

Reaction sequence 18 (genes listed for only part of it):
Step 1: Pyruvate => (R)-2-Methylmalate. Reaction R07399.
Step 2: (R)-2-Methylmalate => 2-Methylmaleate. (R)-2-Methylmalate <=> 2-Methylmaleate + H2O (R03896, EC 4.2.1.35). Catalysed by 3-isopropylmalate/(R)-2-methylmalate dehydratase large subunit: leuC (NCTC12852_01508); 3-isopropylmalate/(R)-2-methylmalate dehydratase small subunit: leuD1 (NCTC12852_01509).
Step 3: 2-Methylmaleate => D-erythro-3-Methylmalate. 2-Methylmaleate + H2O <=> D-erythro-3-Methylmalate (R03898, EC 4.2.1.35). Catalysed by 3-isopropylmalate/(R)-2-methylmalate dehydratase large subunit: leuC; 3-isopropylmalate/(R)-2-methylmalate dehydratase small subunit: leuD1.
Step 4: D-erythro-3-Methylmalate => 2-Oxobutanoate. 2-Oxobutanoate + CO2 + NADH + H+ <=> D-erythro-3-Methylmalate + NAD+ (R00994, EC 1.1.1.85). Catalysed by 3-isopropylmalate dehydrogenase: leuB (NCTC12852_01510).

Further reactions:
L-Threonine => 2-Oxobutanoate. L-Threonine <=> 2-Oxobutanoate + Ammonia (R00996, EC 4.3.1.19). Catalysed by threonine dehydratase: ilvA (NCTC12852_00101).
L-Methionine => S-Adenosyl-L-methionine. Orthophosphate + Diphosphate + S-Adenosyl-L-methionine <=> ATP + L-Methionine + H2O (R00177, EC 2.5.1.6). Catalysed by S-adenosylmethionine synthetase: metK (NCTC12852_00328).
L-Arginine => L-Ornithine + Urea. L-Arginine + H2O <=> L-Ornithine + Urea (R00551, EC 3.5.3.1). Catalysed by arginase: rocF (NCTC12852_00250).
D-Fructose 6-phosphate <=> D-Fructose 1,6-bisphosphate. ATP + D-Fructose 6-phosphate <=> ADP + D-Fructose 1,6-bisphosphate (R00756, EC 2.7.1.11). Catalysed by ATP-dependent phosphofructokinase / diphosphate-dependent phosphofructokinase: pfkA1 (NCTC12852_01478).
D-Fructose 1,6-bisphosphate <=> D-Glyceraldehyde 3-phosphate. D-Fructose 1,6-bisphosphate <=> Glycerone phosphate + D-Glyceraldehyde 3-phosphate (R01068, EC 4.1.2.13). Catalysed by fructose-bisphosphate aldolase, class I: fda (NCTC12852_02358).
Prephenate => L-Arogenate. Oxaloacetate + L-Arogenate <=> L-Aspartate + Prephenate (R01731, EC 2.6.1.57). Catalysed by aromatic-amino-acid transaminase: tyrB.
L-Arogenate => L-Phenylalanine. L-Arogenate <=> L-Phenylalanine + H2O + CO2 (R00691, EC 4.2.1.51). Catalysed by chorismate mutase / prephenate dehydratase: pheA.
D-Ribose 5-phosphate => 5-Phospho-alpha-D-ribose 1-diphosphate. ATP + D-Ribose 5-phosphate <=> AMP + 5-Phospho-alpha-D-ribose 1-diphosphate (R01049, EC 2.7.6.1). Catalysed by ribose-phosphate pyrophosphokinase: prs (NCTC12852_00167).
Pyruvate => Oxaloacetate. ATP + Pyruvate + HCO3- <=> ADP + Orthophosphate + Oxaloacetate (R00344, EC 6.4.1.1). Catalysed by pyruvate carboxylase: cfiB (NCTC12852_01160).
3-Methyl-2-oxobutanoic acid => alpha-Isopropylmalate. alpha-Isopropylmalate + CoA <=> Acetyl-CoA + 3-Methyl-2-oxobutanoic acid + H2O (R01213, EC 2.3.3.13). Catalysed by 2-isopropylmalate synthase: leuA (NCTC12852_00669).
alpha-Isopropylmalate => (2R,3S)-3-Isopropylmalate. (2R,3S)-3-Isopropylmalate <=> alpha-Isopropylmalate (R10170, EC 4.2.1.33). Catalysed by 3-isopropylmalate/(R)-2-methylmalate dehydratase large subunit: leuC; 3-isopropylmalate/(R)-2-methylmalate dehydratase small subunit: leuD1.
(2R,3S)-3-Isopropylmalate => 4-Methyl-2-oxopentanoate. (2R,3S)-3-Isopropylmalate + NAD+ <=> 4-Methyl-2-oxopentanoate + CO2 + NADH + H+ (R10052, EC 1.1.1.85). Catalysed by 3-isopropylmalate dehydrogenase: leuB.
L-Aspartate => L-Asparagine. ATP + L-Aspartate + L-Glutamine + H2O <=> AMP + Diphosphate + L-Asparagine + L-Glutamate (R00578, EC 6.3.5.4). Catalysed by asparagine synthase (glutamine-hydrolysing): asnB_1 (NCTC12852_00406), asnB_2 (NCTC12852_00408), asnB_3 (NCTC12852_02535).
L-Glutamine => L-Glutamate. 2 L-Glutamate + NADP+ <=> L-Glutamine + 2-Oxoglutarate + NADPH + H+ (R00114, EC 1.4.1.13). Catalysed by glutamate synthase (NADPH) large chain: gltB (NCTC12852_00780); glutamate synthase (NADPH) small chain: gltD (NCTC12852_00781).
Glycine <=> L-Serine. 5,10-Methylenetetrahydrofolate + Glycine + H2O <=> Tetrahydrofolate + L-Serine (R00945, EC 2.1.2.1). Catalysed by glycine hydroxymethyltransferase: glyA2 (NCTC12852_02579).
L-Serine => Pyruvate. L-Serine <=> Pyruvate + Ammonia (R00220, EC 4.3.1.19). Catalysed by threonine dehydratase: ilvA.
L-Ornithine => L-Proline. L-Ornithine <=> L-Proline + Ammonia (R00671, EC 4.3.1.12). Catalysed by ornithine cyclodeaminase: NCTC12852_01501.
2-Oxoglutarate <=> L-Glutamate. L-Alanine + 2-Oxoglutarate <=> Pyruvate + L-Glutamate (R00258, EC 2.6.1.2). Catalysed by alanine-synthesizing transaminase: NCTC12852_02166.
(S)-1-Pyrroline-5-carboxylate => L-Proline. L-Proline + NAD+ <=> (S)-1-Pyrroline-5-carboxylate + NADH + H+ (R01248, EC 1.5.1.2). Catalysed by pyrroline-5-carboxylate reductase: proC.
O-Phospho-L-serine => L-Cysteine. O-Phospho-L-serine + Hydrogen sulfide <=> L-Cysteine + Orthophosphate (R07274, EC 2.5.1.47). Catalysed by cysteine synthase: cysK.
O-Acetyl-L-serine => S-Sulfo-L-cysteine. O-Acetyl-L-serine + Thiosulfate <=> S-Sulfo-L-cysteine + Acetate (R03132, EC 2.5.1.144). Catalysed by S-sulfo-L-cysteine synthase (O-acetyl-L-serine-dependent): cysM (NCTC12852_01258).
L-Histidinol => L-Histidine. L-Histidinol + 2 NAD+ + H2O <=> L-Histidine + 2 NADH + 2 H+ (R01158, EC 1.1.1.23). Catalysed by histidinol dehydrogenase: hisD.
L-Leucine <=> 4-Methyl-2-oxopentanoate. L-Leucine + 2-Oxoglutarate <=> 4-Methyl-2-oxopentanoate + L-Glutamate (R01090, EC 2.6.1.42). Catalysed by branched-chain amino acid aminotransferase: ilvE.

The pathway described above: Biosynthesis of amino acids - Lautropia mirabilis
KEGG pathway lmir01230
Class: Pathway map

This map presents a modular architecture of the biosynthesis pathways of twenty amino acids, which may be viewed as consisting of the core part and its extensions. The core part is the KEGG module for conversion of three-carbon compounds from glyceraldehyde-3P to pyruvate, together with the pathways around serine and glycine. This KEGG module is the most conserved one in the KEGG MODULE database and is found in almost all the completely sequenced genomes. The extensions are the pathways containing the reaction modules RM001, RM033, RM032, and RM002 for biosynthesis of branched-chain amino acids (left) and basic amino acids (bottom), and the pathways for biosynthesis of histidine and aromatic amino acids (top right). It is interesting to note that the so-called essential amino acids that cannot be synthesized in human and other organisms generally appear in these extensions. Furthermore, the bottom extension of basic amino acids appears to be most divergent containing multiple pathways for lysine biosynthesis and multiple gene sets for arginine biosynthesis.

Modules complete in this genome:
Valine/isoleucine biosynthesis, pyruvate => valine / 2-oxobutanoate => isoleucine (M00019)
Serine biosynthesis, glycerate-3P => serine (M00020)
Cysteine biosynthesis, serine => cysteine (M00021)
Shikimate pathway, phosphoenolpyruvate + erythrose-4P => chorismate (M00022)
Tryptophan biosynthesis, chorismate => tryptophan (M00023)
Phenylalanine biosynthesis, chorismate => phenylpyruvate => phenylalanine (M00024)
Tyrosine biosynthesis, chorismate => HPP => tyrosine (M00025)
Histidine biosynthesis, PRPP => histidine (M00026)
Ornithine biosynthesis, glutamate => ornithine (M00028)
Citrate cycle, first carbon oxidation, oxaloacetate => 2-oxoglutarate (M00010)
Glycolysis, core module involving three-carbon compounds (M00002)
PRPP biosynthesis, ribose-5P => PRPP (M00005)
Pentose phosphate pathway, non-oxidative phase, fructose-6P => ribose-5P (M00007)
Proline biosynthesis, glutamate => proline (M00015)
Threonine biosynthesis, aspartate => homoserine => threonine (M00018)
Isoleucine biosynthesis, threonine => 2-oxobutanoate => isoleucine (M00570)
Leucine biosynthesis, 2-oxoisovalerate => 2-oxoisocaproate (M00432)
Arginine biosynthesis, ornithine => arginine (M00844)
